Pathway: Bacterial chemotaxis - Salinibacter ruber M8
KEGG pathway srm02030
Organism: Salinibacter ruber M8 (Prokaryotes > Bacteria > Rhodothermota > Salinibacter)
The steps and any description are KEGG's general ones. This genome's genes are matched to them by orthology.
Class: Cellular Processes > Cell motility

Chemotaxis is the process by which cells sense chemical gradients in their environment and then move towards more favorable conditions. In chemotaxis, events at the receptors control autophosphorylation of the CheA histidine kinase, and the phosphohistidine is the substrate for the response regulator CheY, which catalyzes the transfer of the phosphoryl group to a conserved aspartate. The resulting CheY-P can interact with the switch mechanism in the motor. This interaction causes a change in behavior, such as in direction or speed of rotation of flagella.

Interactions and regulation (reference wiring, genes placed by orthology)
  Key: -> activation, -| inhibition, => induced expression, =| repressed expression, --- binding, -+- dissociation, ..> indirect effect, -/- lost interaction, ... state change.
  cheA -> cheY; cheB (phosphorylation)
  cheB -> mcpA group (mcpA, fixL, vicK, dcrH) (demethylation, inhibition)
  mcpA group -> the complex of cheW + cheA
  cheY ..> the complex of fliN + fliM + fliG
  the complex of fliN + fliM + fliG ..> the complex of motA + motB
  cheR/cheB -> mcpA group (methylation, inhibition)
  fliN -| cheY (dephosphorylation)

Genes
  mcpA (SRM_00165): methyl-accepting chemotaxis protein McpA [K03406]
  mcpA (SRM_01014): methyl-accepting chemotaxis protein [K03406]
  fixL (SRM_02815): probable sensor protein FixL [K03406]
  vicK (SRM_02817): methyl-accepting chemotaxis transducer [K03406]
  dcrH (SRM_02819): Methyl-accepting chemotaxis protein DcrH [K03406]
  cheA (SRM_02822): Chemotaxis protein cheA [K03407; EC 2.7.13.3]
  cheW (SRM_02826): Chemotaxis protein cheW [K03408]
  cheY (SRM_02824): Chemotaxis protein cheY homolog [K03413]
  cheB (SRM_02821): Chemotaxis response regulator protein-glutamate methylesterase of group 1 operon [K03412; EC 3.1.1.61, 3.5.1.44]
  cheB (SRM_00414): Chemotaxis response regulator protein-glutamate methylesterase [K13924; EC 2.1.1.80, 3.1.1.61]
  cheB (SRM_p84019): protein-glutamate methylesterase CheB [K13924; EC 2.1.1.80, 3.1.1.61]
  cheR (SRM_02825): Chemotaxis protein methyltransferase [K00575; EC 2.1.1.80]
  fliG (SRM_02835): Flagellar motor switch protein fliG [K02410]
  fliM (SRM_02811): Flagellar motor switch protein FliM [K02416]
  fliN (SRM_02810): flagellar motor switch protein FliN [K02417]
  motA (SRM_02814): Chemotaxis motA protein [K02556]
  motB (SRM_02813): Chemotaxis motB protein [K02557]
